Valine, leucine and isoleucine degradation in Roseburia sp. CAG:10041_57
Subsystem of 1897016.0 (lanl/friendlyNets), a genome-scale metabolic model of Roseburia sp. CAG:10041_57. It holds 5 reactions and 3 genes.
The model file names no subsystems; reactions are grouped by the subsystem or pathway that their identifiers have in BiGG, VMH, KEGG or MetaCyc, so a group may be only a fragment of its pathway.

1. Propanoyl-CoA:carbon-dioxide ligase (ADP-forming), EC 6.4.1.3
   Propionyl-CoA + ATP + H2CO3 -> D-methylmalonyl-CoA + ADP + Phosphate + H+  (cytosol)
   Genes: OLA61552.1

2. L-Isoleucine:2-oxoglutarate aminotransferase, EC 2.6.1.42
   L-Isoleucine + 2-Oxoglutarate <-> 3MOP + L-Glutamate  (cytosol)
   Genes: OLA58083.1

3. L-Valine:2-oxoglutarate aminotransferase, EC 2.6.1.42, 2.6.1.6
   L-Valine + 2-Oxoglutarate <-> L-Glutamate + 3-Methyl-2-oxobutanoate  (cytosol)
   Genes: OLA58083.1

4. L-Leucine:2-oxoglutarate aminotransferase, EC 2.6.1.42, 2.6.1.6, 2.6.1.67
   2-Oxoglutarate + L-Leucine <-> 4MOP + L-Glutamate  (cytosol)
   Genes: OLA58083.1

5. acetyl-CoA:propanoyl-CoA 2-C-acetyltransferase, EC 2.3.1.16, 2.3.1.9
   Acetyl-CoA + Propionyl-CoA <-> 2-Methylacetoacetyl-CoA + CoA  (cytosol)
   Genes: OLA57990.1